A KEGG organism pathway
Organism: Trichoplusia ni (cabbage looper) (Eukaryotes > Animals > Insects > Lepidoptera) (part 8 of 10)
Derived from the reference map by orthology, which does not show that the pathway is active here.

Further reactions:
L-Kynurenine <=> 4-(2-Aminophenyl)-2,4-dioxobutanoate. L-Kynurenine + 2-Oxoglutarate <=> 4-(2-Aminophenyl)-2,4-dioxobutanoate + L-Glutamate (R01956, EC 2.6.1.7). Catalysed by kynurenine---oxoglutarate transaminase / cysteine-S-conjugate beta-lyase / glutamine---phenylpyruvate transaminase: 113494547, 113494548; kynurenine/2-aminoadipate aminotransferase: 113495871.
3-Hydroxyanthranilate <=> Cinnavalininate. 2 3-Hydroxyanthranilate + 4 Oxygen <=> Cinnavalininate + 2 Superoxide + 2 Hydrogen peroxide + 2 H+ (R02670, EC 1.11.1.6). Catalysed by catalase: Cat, 113502614, 113505263, 113505265, 113505267, 113505349.
Nicotinate D-ribonucleotide <=> Nicotinate. Nicotinate D-ribonucleotide + Diphosphate + ADP + Orthophosphate <=> Nicotinate + 5-Phospho-alpha-D-ribose 1-diphosphate + ATP + H2O + H+ (R01724, EC 6.3.4.21). Catalysed by nicotinate phosphoribosyltransferase: Naprt (113502186), 113506454.
Nicotinate D-ribonucleotide <=> Nicotinate D-ribonucleoside. Nicotinate D-ribonucleotide + H2O <=> Nicotinate D-ribonucleoside + Orthophosphate (R03346, EC 3.1.3.5). Catalysed by 5'-nucleotidase: 113494469, Nt5b.
Nicotinate D-ribonucleoside <=> Nicotinate. Nicotinate D-ribonucleoside + Orthophosphate <=> Nicotinate + alpha-D-Ribose 1-phosphate + H+ (R02295, EC 2.4.2.1). Catalysed by purine-nucleoside phosphorylase: 113496055.
Nicotinate D-ribonucleotide <=> Nicotinate D-ribonucleoside. Nicotinate D-ribonucleotide + ADP <=> Nicotinate D-ribonucleoside + ATP (R03347, EC 2.7.1.173). Catalysed by nicotinamide/nicotinate riboside kinase: 113499192.
NAD+ <=> Nicotinamide. NAD+ + H2O <=> Nicotinamide + ADP-ribose (R00102, EC 3.2.2.6). Catalysed by NAD(+) hydrolase SARM1: Sarm (113505767).
NAD+ <=> NADP+. ATP + NAD+ <=> ADP + NADP+ (R00104, EC 2.7.1.23). Catalysed by NAD+ kinase: Nadk2 (113504343), 113508905.
NAD+ <=> Nicotinamide. NAD+ + Histone N6-acetyl-L-lysine + H2O <=> Nicotinamide + Histone-L-lysine + O-Acetyl-ADP-ribose + H+ (R10633, EC 2.3.1.286). Catalysed by NAD-dependent protein deacetylase sirtuin 2: Sirt2 (113498481); NAD-dependent protein deacetylase/lipoamidase sirtuin 4: Sirt4 (113503174); NAD-dependent protein deacetylase sirtuin 5: 113500582; NAD-dependent protein deacetylase sirtuin 6: Sirt6 (113503575); NAD-dependent protein deacetylase sirtuin 7: Sirt7 (113508084).
NAD+ <=> Nicotinamide. NAD+ + Protein N6-acetyl-L-lysine + H2O <=> Nicotinamide + Protein lysine + O-Acetyl-ADP-ribose + H+ (R10634, EC 2.3.1.286). Catalysed by NAD-dependent protein deacetylase sirtuin 2: Sirt2; NAD-dependent protein deacetylase/lipoamidase sirtuin 4: Sirt4; NAD-dependent protein deacetylase sirtuin 5: 113500582; NAD-dependent protein deacetylase sirtuin 6: Sirt6; NAD-dependent protein deacetylase sirtuin 7: Sirt7.
NAD+ <=> NADP+. NADPH + NAD+ + H+ <=> NADP+ + NADH + H+ (R13176, EC 7.1.1.1). Catalysed by proton-translocating NAD(P)+ transhydrogenase: 113492713.
dGDP <=> dGTP. dGTP + Pyruvate <=> dGDP + Phosphoenolpyruvate (R01858, EC 2.7.1.40). Catalysed by pyruvate kinase: 113500423, 113500724, 113500833, 113500837, 113500853, 113500857, 113508056.
dGDP <=> dGMP. ATP + dGMP <=> ADP + dGDP (R02090, EC 2.7.4.8). Catalysed by guanylate kinase: 113496570.
dCDP <=> dCMP. ATP + dCMP <=> ADP + dCDP (R01665, EC 2.7.4.14). Catalysed by UMP-CMP kinase: Dak1.
Links Enzyme N6-(lipoyl)lysine + 4-Methyl-2-oxopentanoate and [Dihydrolipoyllysine-residue (2-methylpropanoyl)transferase] S-(3-methylbutanoyl)dihydrolipoyllysine. 4-Methyl-2-oxopentanoate + Enzyme N6-(lipoyl)lysine <=> [Dihydrolipoyllysine-residue (2-methylpropanoyl)transferase] S-(3-methylbutanoyl)dihydrolipoyllysine + CO2 (R01702, EC 1.2.4.4). Catalysed by 2-oxoisovalerate dehydrogenase E1 component subunit alpha: BckdhA; 2-oxoisovalerate dehydrogenase E1 component subunit beta: BckdhB.
L-Arginine <=> N(omega)-Hydroxyarginine. L-Arginine + Oxygen + NADPH + H+ <=> N(omega)-Hydroxyarginine + NADP+ + H2O (R00558, EC 1.14.13.39). Catalysed by nitric-oxide synthase, brain: 113504450, 113504511, 113504548.
N(omega)-Hydroxyarginine <=> Nitric oxide. NADPH + 2 N(omega)-Hydroxyarginine + 2 Oxygen + H+ <=> NADP+ + 2 Nitric oxide + 2 L-Citrulline + 2 H2O (R00111, EC 1.14.13.39). Catalysed by nitric-oxide synthase, brain: 113504450, 113504511, 113504548.
4-Aminobutanoate <=> Homocarnosine. Homocarnosine + H2O <=> 4-Aminobutanoate + L-Histidine (R01992, EC 3.4.13.18). Catalysed by cytosolic nonspecific dipeptidase: Cndp2.
D-Arginine <=> 5-Guanidino-2-oxopentanoate. D-Arginine + H2O + Oxygen <=> 5-Guanidino-2-oxopentanoate + Ammonia + Hydrogen peroxide (R02923, EC 1.4.3.3). Catalysed by D-amino-acid oxidase: Daao2.
L-Citrulline <=> L-Arginine. 2 L-Arginine + 4 Oxygen + 3 NADPH + 3 H+ <=> 2 Nitric oxide + 2 L-Citrulline + 3 NADP+ + 4 H2O (R00557, EC 1.14.13.39). Catalysed by nitric-oxide synthase, brain: 113504450, 113504511, 113504548.
Pyridoxal phosphate <=> Pyridoxamine phosphate. Pyridoxamine phosphate + H2O + Oxygen <=> Pyridoxal phosphate + Ammonia + Hydrogen peroxide (R00277, EC 1.4.3.5). Catalysed by pyridoxamine 5'-phosphate oxidase: Pnpo.
Pyridoxamine phosphate <=> Pyridoxamine. ATP + Pyridoxamine <=> ADP + Pyridoxamine phosphate (R02493, EC 2.7.1.35). Catalysed by pyridoxine kinase: Pdxk.
Pyridoxamine phosphate <=> Pyridoxamine. Pyridoxamine + Orthophosphate <=> Pyridoxamine phosphate + H2O (R02494, EC 3.1.3.74). Catalysed by pyridoxal phosphate phosphatase PHOSPHO2: 113505595.
D-Gluconic acid <=> D-Glucono-1,5-lactone. D-Glucono-1,5-lactone + H2O <=> D-Gluconic acid (R01519, EC 3.1.1.17). Catalysed by gluconolactonase: 113499625, 113499627, 113500183, 113500269, 113500271, 113500272, 113500276, 113500280, 113500282.
D-Glucono-1,5-lactone <=> D-Glucose. D-Glucose + Quinone <=> D-Glucono-1,5-lactone + Hydroquinone (R00305, EC 1.1.5.9). Catalysed by glucose 1-dehydrogenase (FAD, quinone): 113502752, 113502817, Gld (113503094).
O-Phospho-L-serine <=> L-Cysteine. O-Phospho-L-serine + Hydrogen sulfide <=> L-Cysteine + Orthophosphate (R07274, EC 2.5.1.47). Catalysed by cysteine synthase: 113497034.
Androstenedione <=> 5alpha-Androstane-3,17-dione. 5alpha-Androstane-3,17-dione + NADP+ <=> Androstenedione + NADPH + H+ (R10242, EC 1.3.1.22). Catalysed by 3-oxo-5-alpha-steroid 4-dehydrogenase 3 / polyprenol reductase: 113506815.
Androsterone <=> Androsterone glucuronide. Androsterone + UDP-glucuronate <=> Androsterone glucuronide + UDP (R02478, EC 2.4.1.17). Catalysed by glucuronosyltransferase: 113492356, UGT44A1, 113495709, 113495897, UGT42B1, UGT43B1, 113496216, UGT46A2, 113497422, Ugt2, 113498708, UGT47A1, 113499226, 113499238, 113499239, 113499240, 113499261, 113499315, 113499364, 113499407, 113499424, 113499425, 113499428, 113499654, 113499656, 113499666, 113499667, 113499668, 113499669, 113499670, 113499671, 113499672, 113499673, 113499675, 113499676, 113499678, 113499679, 113499680, 113499681, 113499682, 113504250, 113504251, 113507283.
Estrone <=> Estradiol-17beta. Estradiol-17beta + NAD+ <=> Estrone + NADH + H+ (R02352, EC 1.1.1.62). Catalysed by 17beta-estradiol 17-dehydrogenase / very-long-chain 3-oxoacyl-CoA reductase: spidey (113494127); 17beta-estradiol 17-dehydrogenase / 3alpha(17beta)-hydroxysteroid dehydrogenase (NAD+) / 3-oxoacyl-[acyl-carrier protein] reductase alpha subunit: 113494539.
Estriol <=> 16alpha-Hydroxyestrone. Estriol + NAD+ <=> 16alpha-Hydroxyestrone + NADH + H+ (R04681, EC 1.1.1.62). Catalysed by 17beta-estradiol 17-dehydrogenase / very-long-chain 3-oxoacyl-CoA reductase: spidey; 17beta-estradiol 17-dehydrogenase / 3alpha(17beta)-hydroxysteroid dehydrogenase (NAD+) / 3-oxoacyl-[acyl-carrier protein] reductase alpha subunit: 113494539.
Estriol <=> 16alpha-Hydroxyestrone. Estriol + NADP+ <=> 16alpha-Hydroxyestrone + NADPH + H+ (R04682, EC 1.1.1.62). Catalysed by 17beta-estradiol 17-dehydrogenase / very-long-chain 3-oxoacyl-CoA reductase: spidey; 17beta-estradiol 17-dehydrogenase / 3alpha(17beta)-hydroxysteroid dehydrogenase (NAD+) / 3-oxoacyl-[acyl-carrier protein] reductase alpha subunit: 113494539.
Estrone <=> Estradiol-17beta. Estradiol-17beta + NADP+ <=> Estrone + NADPH + H+ (R02353, EC 1.1.1.62). Catalysed by 17beta-estradiol 17-dehydrogenase / very-long-chain 3-oxoacyl-CoA reductase: spidey; 17beta-estradiol 17-dehydrogenase / 3alpha(17beta)-hydroxysteroid dehydrogenase (NAD+) / 3-oxoacyl-[acyl-carrier protein] reductase alpha subunit: 113494539.
Thymidine <=> dTMP. ATP + Thymidine <=> ADP + dTMP (R01567, EC 2.7.1.145). Catalysed by deoxynucleoside kinase: 113494794, 113496714.
Thymidine <=> dTMP. dTMP + H2O <=> Thymidine + Orthophosphate (R01569, EC 3.1.3.5, 3.1.3.89). Catalysed by 5'-nucleotidase: 113494469, Nt5b; 5'-deoxynucleotidase: 113501642.
Biotin <=> Biotinyl-5'-AMP. ATP + Biotin <=> Diphosphate + Biotinyl-5'-AMP (R01074, EC 6.3.4.10, 6.3.4.11, 6.3.4.15, 6.3.4.9). Catalysed by biotin---protein ligase: Hcs (113499624).
Biotinyl-5'-AMP <=> Holo-[carboxylase]. Biotinyl-5'-AMP + Apo-[carboxylase] <=> AMP + Holo-[carboxylase] (R05145, EC 6.3.4.10, 6.3.4.11, 6.3.4.15, 6.3.4.9). Catalysed by biotin---protein ligase: Hcs.
HCO3- <=> CO2. HCO3- + H+ <=> CO2 + H2O (R10092, EC 4.2.1.1). Catalysed by carbonic anhydrase: CAH1 (113497024), 113500479, CAH9 (113500507), 113500518, CAH3 (113500519), 113500742; carbonic anhydrase: CAHbeta (113492868).
Starch <=> Dextrin. Starch <=> Dextrin + Maltose (R02112, EC 3.2.1.1). Catalysed by alpha-amylase: 113498951, 113498952, 113503968.
Maltodextrin <=> Maltose. Maltodextrin + H2O <=> Maltose (R11262, EC 3.2.1.1). Catalysed by alpha-amylase: 113498951, 113498952, 113503968.
Maltose <=> D-Glucose. Maltose + H2O <=> 2 D-Glucose (R00028, EC 3.2.1.20). Catalysed by alpha-glucosidase: 113493157, 113493158, 113493159, 113500991; lysosomal alpha-glucosidase: 113497839, 113503307.
S-Adenosyl-L-homocysteine <=> S-Adenosyl-L-methionine. S-Adenosyl-L-methionine + Glycine <=> S-Adenosyl-L-homocysteine + Sarcosine (R00367, EC 2.1.1.20). Catalysed by glycine N-methyltransferase: 113506686, 113508201.
6-Pyruvoyltetrahydropterin <=> 6-Lactoyl-5,6,7,8-tetrahydropterin. 6-Lactoyl-5,6,7,8-tetrahydropterin + NADP+ <=> 6-Pyruvoyltetrahydropterin + NADPH + H+ (R04285, EC 1.1.1.184, 1.1.1.21). Catalysed by aldehyde reductase: 113492328, 113507907; carbonyl reductase 1: 113493465, 113494468, 113497934, 113497936, 113501185, 113501186, 113504446.
6-Lactoyl-5,6,7,8-tetrahydropterin <=> Tetrahydrobiopterin. Tetrahydrobiopterin + NADP+ <=> 6-Lactoyl-5,6,7,8-tetrahydropterin + NADPH + H+ (R01813, EC 1.1.1.153). Catalysed by sepiapterin reductase: Sptr.
Tetrahydrobiopterin <=> Dihydrobiopterin. Dihydrobiopterin + NADH + H+ <=> Tetrahydrobiopterin + NAD+ (R01793, EC 1.5.1.34). Catalysed by dihydropteridine reductase: Dhpr (113505357).
7,8-Dihydrobiopterin <=> Sepiapterin. 7,8-Dihydrobiopterin + NADP+ <=> Sepiapterin + NADPH + H+ (R02975, EC 1.1.1.153, 1.1.1.184). Catalysed by sepiapterin reductase: Sptr; carbonyl reductase 1: 113493465, 113494468, 113497934, 113497936, 113501185, 113501186, 113504446.
Tetrahydrobiopterin <=> Dihydrobiopterin. Dihydrobiopterin + NADPH + H+ <=> Tetrahydrobiopterin + NADP+ (R01794, EC 1.5.1.34). Catalysed by dihydropteridine reductase: Dhpr.
Tetrahydrobiopterin <=> 4a-Hydroxytetrahydrobiopterin. L-Phenylalanine + Tetrahydrobiopterin + Oxygen <=> L-Tyrosine + 4a-Hydroxytetrahydrobiopterin (R07211, EC 1.14.16.1). Catalysed by phenylalanine-4-hydroxylase: 113504181.
4a-Hydroxytetrahydrobiopterin <=> Dihydrobiopterin. 4a-Hydroxytetrahydrobiopterin <=> Dihydrobiopterin + H2O (R04734, EC 4.2.1.96). Catalysed by 4a-hydroxytetrahydrobiopterin dehydratase: Pcd (113506732).
Tetrahydrobiopterin <=> 4a-Hydroxytetrahydrobiopterin. L-Tyrosine + Tetrahydrobiopterin + Oxygen <=> 3,4-Dihydroxy-L-phenylalanine + 4a-Hydroxytetrahydrobiopterin (R07212, EC 1.14.16.2). Catalysed by tyrosine 3-monooxygenase: ple.
Tetrahydrobiopterin <=> 4a-Hydroxytetrahydrobiopterin. L-Tryptophan + Tetrahydrobiopterin + Oxygen <=> 5-Hydroxy-L-tryptophan + 4a-Hydroxytetrahydrobiopterin (R07213, EC 1.14.16.4). Catalysed by tryptophan 5-monooxygenase: Trhn.
Tetrahydrobiopterin <=> 6-(1'-Hydroxy-2'-oxopropyl)-tetrahydropterin. Tetrahydrobiopterin + NADP+ <=> 6-(1'-Hydroxy-2'-oxopropyl)-tetrahydropterin + NADPH + H+ (R11764, EC 1.1.1.21). Catalysed by aldehyde reductase: 113492328, 113507907.
6-(1'-Hydroxy-2'-oxopropyl)-tetrahydropterin <=> 6-Pyruvoyltetrahydropterin. 6-(1'-Hydroxy-2'-oxopropyl)-tetrahydropterin + NADP+ <=> 6-Pyruvoyltetrahydropterin + NADPH + H+ (R11763, EC 1.1.1.153). Catalysed by sepiapterin reductase: Sptr.
Tetrahydrobiopterin <=> 7,8-Dihydrobiopterin. Tetrahydrobiopterin + NADP+ <=> 7,8-Dihydrobiopterin + NADPH + H+ (R11765, EC 1.5.1.3). Catalysed by dihydrofolate reductase: Dhfr, 113504172.
N-Acetylneuraminate <=> N-Acetyl-D-mannosamine. N-Acetylneuraminate <=> N-Acetyl-D-mannosamine + Pyruvate (R01811, EC 4.1.3.3). Catalysed by N-acetylneuraminate lyase: 113504787, 113504858, 113504859.
Very-long-chain acyl-CoA <=> Very-long-chain trans-2,3-dehydroacyl-CoA. Very-long-chain acyl-CoA + NADP+ <=> Very-long-chain trans-2,3-dehydroacyl-CoA + NADPH + H+ (R10828, EC 1.3.1.93). Catalysed by very-long-chain enoyl-CoA reductase: Sc2 (113496889).
Sphinganine <=> Sphinganine 1-phosphate. ATP + Sphinganine <=> ADP + Sphinganine 1-phosphate (R02976, EC 2.7.1.91). Catalysed by sphingosine kinase: Sk2.
Sphinganine 1-phosphate <=> Ethanolamine phosphate. Sphinganine 1-phosphate <=> Ethanolamine phosphate + Hexadecanal (R02464, EC 4.1.2.27). Catalysed by sphinganine-1-phosphate aldolase: Sply.
Ethanolamine phosphate <=> Acetaldehyde. Ethanolamine phosphate + H2O <=> Acetaldehyde + Ammonia + Orthophosphate (R00748, EC 4.2.3.2). Catalysed by ethanolamine-phosphate phospho-lyase: 113500448.
Sphinganine <=> Dihydroceramide. Dihydroceramide + H2O <=> Fatty acid + Sphinganine (R06518, EC 3.5.1.23). Catalysed by neutral ceramidase: 113497717, CDase.
Sphinganine <=> Sphinganine 1-phosphate. Sphinganine 1-phosphate + H2O <=> Sphinganine + Orthophosphate (R06520, EC 3.1.3.4). Catalysed by phospholipid phosphatase: 113502474, 113502493, 113502527, 113505288, 113505334; sphingosine-1-phosphate phosphatase 1: 113497564.
Phytosphingosine <=> Phytoceramide. Phytoceramide + H2O <=> Fatty acid + Phytosphingosine (R06528, EC 3.5.1.23). Catalysed by neutral ceramidase: 113497717, CDase.
N-Acylsphingosine <=> Sphingosine. Acyl-CoA + Sphingosine <=> CoA + N-Acylsphingosine (R01496, EC 2.3.1.291). Catalysed by sphingoid base N-palmitoyltransferase: 113502767, 113502772.
Sphingosine <=> Psychosine. UDP-alpha-D-galactose + Sphingosine <=> UDP + Psychosine (R01928, EC 2.4.1.47). Catalysed by ceramide galactosyltransferase: UGT48C1.
Sphingosine <=> Sphingosine 1-phosphate. Sphingosine 1-phosphate + H2O <=> Sphingosine + Orthophosphate (R06521, EC 3.1.3.4). Catalysed by phospholipid phosphatase: 113502474, 113502493, 113502527, 113505288, 113505334; sphingosine-1-phosphate phosphatase 1: 113497564.
N-Acylsphingosine <=> Glucosylceramide. Glucosylceramide + H2O <=> D-Glucose + N-Acylsphingosine (R01498, EC 3.2.1.45). Catalysed by glucosylceramidase: 113503016, 113503017, 113503018, 113508518; non-lysosomal glucosylceramidase: 113497787.
N-Acylsphingosine <=> Sphingomyelin. Sphingomyelin + H2O <=> N-Acylsphingosine + Choline phosphate (R02541, EC 3.1.4.12). Catalysed by sphingomyelin phosphodiesterase: 113496969, 113506410, 113506411; sphingomyelin phosphodiesterase 2: nSMase (113508499); sphingomyelin phosphodiesterase 4: 113506064.
N-Acylsphingosine <=> Ceramide 1-phosphate. Ceramide 1-phosphate + H2O <=> N-Acylsphingosine + Orthophosphate (R06522, EC 3.1.3.4). Catalysed by phospholipid phosphatase: 113502474, 113502493, 113502527, 113505288, 113505334; sphingosine-1-phosphate phosphatase 1: 113497564.
S-(Hydroxymethyl)glutathione <=> S-Formylglutathione. S-(Hydroxymethyl)glutathione + NAD+ <=> S-Formylglutathione + NADH + H+ (R06983, EC 1.1.1.284). Catalysed by S-(hydroxymethyl)glutathione dehydrogenase / alcohol dehydrogenase: Fdh.
S-Formylglutathione <=> Formate. S-Formylglutathione + H2O <=> Formate + Glutathione (R00527, EC 3.1.2.12). Catalysed by S-formylglutathione hydrolase: 113492641.
(GlcNAc)2 (Man)5 (Asn)1 <=> (GlcNAc)3 (Man)5 (Asn)1. UDP-N-acetyl-D-glucosamine + G00012 <=> UDP + G00013 (R05983, EC 2.4.1.101). Catalysed by alpha-1,3-mannosyl-glycoprotein beta-1,2-N-acetylglucosaminyltransferase: gly (113504095).
(GalNAc)2 (GlcA)1 (S)2 <=> DWA-2. G12336 + H2O <=> DWA-2 + N-Acetylgalactosamine 4-sulfate (R07825, EC 3.2.1.35). Catalysed by hyaluronoglucosaminidase: 113499184.
Molybdoenzyme molybdenum cofactor <=> Thio-molybdenum cofactor. Molybdoenzyme molybdenum cofactor + L-Cysteine + Reduced acceptor + H+ <=> Thio-molybdenum cofactor + L-Alanine + H2O + Acceptor (R11583, EC 2.8.1.9). Catalysed by molybdenum cofactor sulfurtransferase: mal (113500505).
gamma-L-Glutamyl-L-cysteine <=> 5-Oxoproline + L-Cysteine (R02743, EC 4.3.2.9). Catalysed by gamma-glutamylcyclotransferase: 113501842, 113501843, 113501844.
5-Oxoproline <=> L-Glutamate. ATP + 5-Oxoproline + 2 H2O <=> ADP + Orthophosphate + L-Glutamate (R00251, EC 3.5.2.9). Catalysed by 5-oxoprolinase (ATP-hydrolysing): 113494140.
Propanoate <=> Propanoyl-CoA. ATP + Propanoate + CoA <=> AMP + Diphosphate + Propanoyl-CoA (R00925, EC 6.2.1.1, 6.2.1.17). Catalysed by acetyl-CoA synthetase: AcCoAS; propionyl-CoA synthetase: 113499221, 113499621.
D-Tagatose 6-phosphate <=> D-Tagatose 1,6-bisphosphate. D-Tagatose 6-phosphate + ATP <=> D-Tagatose 1,6-bisphosphate + ADP (R03236, EC 2.7.1.11). Catalysed by 6-phosphofructokinase 1: Pfk.
D-Tagatose 6-phosphate <=> D-Tagatose 1,6-bisphosphate. CTP + D-Tagatose 6-phosphate <=> CDP + D-Tagatose 1,6-bisphosphate (R03237, EC 2.7.1.11). Catalysed by 6-phosphofructokinase 1: Pfk.
D-Tagatose 6-phosphate <=> D-Tagatose 1,6-bisphosphate. UTP + D-Tagatose 6-phosphate <=> UDP + D-Tagatose 1,6-bisphosphate (R03238, EC 2.7.1.11). Catalysed by 6-phosphofructokinase 1: Pfk.
D-Tagatose 6-phosphate <=> D-Tagatose 1,6-bisphosphate. ITP + D-Tagatose 6-phosphate <=> IDP + D-Tagatose 1,6-bisphosphate (R03239, EC 2.7.1.11). Catalysed by 6-phosphofructokinase 1: Pfk.
D-myo-Inositol 1,4,5-trisphosphate <=> 1D-myo-Inositol 1,4-bisphosphate. D-myo-Inositol 1,4,5-trisphosphate + H2O <=> 1D-myo-Inositol 1,4-bisphosphate + Orthophosphate (R03394, EC 3.1.3.56). Catalysed by inositol polyphosphate 5-phosphatase INPP5A: 5PtaseI; inositol polyphosphate 5-phosphatase INPP5J/K: 113498844.
1D-myo-Inositol 1,4-bisphosphate <=> myo-Inositol 4-phosphate. 1D-myo-Inositol 1,4-bisphosphate + H2O <=> myo-Inositol 4-phosphate + Orthophosphate (R03393, EC 3.1.3.57). Catalysed by inositol polyphosphate 1-phosphatase: Ipp.
myo-Inositol 4-phosphate <=> myo-Inositol. myo-Inositol 4-phosphate + H2O <=> myo-Inositol + Orthophosphate (R01186, EC 3.1.3.25). Catalysed by myo-inositol-1(or 4)-monophosphatase: 113492218.
D-myo-Inositol 1,4,5-trisphosphate <=> 1D-myo-Inositol 1,3,4,5-tetrakisphosphate. 1D-myo-Inositol 1,3,4,5-tetrakisphosphate + H2O <=> D-myo-Inositol 1,4,5-trisphosphate + Orthophosphate (R03434, EC 3.1.3.62). Catalysed by multiple inositol-polyphosphate phosphatase / 2,3-bisphosphoglycerate 3-phosphatase: 113491673, 113495011, 113498758, 113502600, 113502601, 113502687, 113505659.
1D-myo-Inositol 1,3,4,5-tetrakisphosphate <=> 1D-myo-Inositol 1,3,4-trisphosphate. ATP + 1D-myo-Inositol 1,3,4-trisphosphate <=> ADP + 1D-myo-Inositol 1,3,4,5-tetrakisphosphate (R03428, EC 2.7.1.159). Catalysed by inositol-1,3,4-trisphosphate 5/6-kinase / inositol-tetrakisphosphate 1-kinase: 113495593.
D-myo-Inositol 1,4,5-trisphosphate <=> 1D-myo-Inositol 1,4,5,6-tetrakisphosphate. ATP + D-myo-Inositol 1,4,5-trisphosphate <=> ADP + 1D-myo-Inositol 1,4,5,6-tetrakisphosphate (R05800, EC 2.7.1.151). Catalysed by inositol-polyphosphate multikinase: Ipk2.
1D-myo-Inositol 1,4,5,6-tetrakisphosphate <=> 1D-myo-Inositol 1,3,4,5,6-pentakisphosphate. ATP + 1D-myo-Inositol 1,4,5,6-tetrakisphosphate <=> ADP + 1D-myo-Inositol 1,3,4,5,6-pentakisphosphate (R05801, EC 2.7.1.151). Catalysed by inositol-polyphosphate multikinase: Ipk2.
4-Aminobutyraldehyde <=> 4-Aminobutanoate. 4-Aminobutyraldehyde + NADP+ + H2O <=> 4-Aminobutanoate + NADPH + H+ (R01986, EC 1.2.1.3). Catalysed by aldehyde dehydrogenase (NAD+): 113497199, 113497201, 113500921, 113500922, 113500923, Aldh-III, Aldh; aldehyde dehydrogenase family 7 member A1: Aldh7A1.
4-Aminobutyraldehyde <=> 4-Aminobutanoate. 4-Aminobutyraldehyde + NAD+ + H2O <=> 4-Aminobutanoate + NADH + H+ (R02549, EC 1.2.1.3). Catalysed by aldehyde dehydrogenase (NAD+): 113497199, 113497201, 113500921, 113500922, 113500923, Aldh-III, Aldh; aldehyde dehydrogenase family 7 member A1: Aldh7A1.
Putrescine <=> N-Acetylputrescine. Acetyl-CoA + Putrescine <=> CoA + N-Acetylputrescine (R01154, EC 2.3.1.57). Catalysed by diamine N-acetyltransferase: 113493022.
Spermidine <=> Spermine. S-Adenosylmethioninamine + Spermidine <=> 5'-Methylthioadenosine + Spermine (R02869, EC 2.5.1.22). Catalysed by spermine synthase: Sms (113502268).
5-Hydroxy-N-formylkynurenine <=> 5-Hydroxykynurenine. 5-Hydroxy-N-formylkynurenine + H2O <=> 5-Hydroxykynurenine + Formate (R04911, EC 3.5.1.9). Catalysed by arylformamidase: 113492551.
3,4-Dihydroxymandelaldehyde <=> 3,4-Dihydroxyphenylethyleneglycol. 3,4-Dihydroxyphenylethyleneglycol + NAD+ <=> 3,4-Dihydroxymandelaldehyde + NADH + H+ (R04880, EC 1.1.1.1). Catalysed by S-(hydroxymethyl)glutathione dehydrogenase / alcohol dehydrogenase: Fdh.
L-Glutamate 5-semialdehyde <=> L-Glutamate. L-Glutamate 5-semialdehyde + NAD+ + H2O <=> L-Glutamate + NADH + H+ (R00245, EC 1.2.1.88). Catalysed by 1-pyrroline-5-carboxylate dehydrogenase: 113493698, P5CDh1, 113493700.
3'-Phosphoadenylyl sulfate <=> Adenylyl sulfate. 3'-Phosphoadenylyl sulfate + H2O <=> Adenylyl sulfate + Orthophosphate (R00508, EC 3.1.3.7). Catalysed by 3'(2'), 5'-bisphosphate nucleotidase: 113504708, 113508032; Golgi-resident PAP phosphatase: 113498047.
D-Galactose <=> Galactitol. D-Galactose + NADH + H+ <=> Galactitol + NAD+ (R01093, EC 1.1.1.21). Catalysed by aldehyde reductase: 113492328, 113507907.
D-Galactose <=> Galactitol. D-Galactose + NADPH + H+ <=> Galactitol + NADP+ (R01095, EC 1.1.1.21). Catalysed by aldehyde reductase: 113492328, 113507907.
1-Alkyl-2-acylglycerol <=> 1-Alkyl-2-acylglycerophosphoethanolamine. CDP-ethanolamine + 1-Alkyl-2-acylglycerol <=> CMP + 1-Alkyl-2-acylglycerophosphoethanolamine (R06364, EC 2.7.8.1). Catalysed by ethanolaminephosphotransferase: 113494122, 113494152, 113497431, 113502869; choline/ethanolamine phosphotransferase: bbc.
sn-Glycerol 3-phosphate <=> Glycerone phosphate. sn-Glycerol 3-phosphate + NAD+ <=> Glycerone phosphate + NADH + H+ (R00842, EC 1.1.1.8). Catalysed by glycerol-3-phosphate dehydrogenase (NAD+): Gpdh1 (113500918).
sn-Glycerol 3-phosphate <=> Glycerol. ATP + Glycerol <=> ADP + sn-Glycerol 3-phosphate (R00847, EC 2.7.1.30). Catalysed by glycerol kinase: Gk1 (113500107), Gk2 (113505207), Gk-2 (113508024).
sn-Glycerol 3-phosphate <=> Glycerone phosphate. sn-Glycerol 3-phosphate + FAD <=> Glycerone phosphate + FADH2 (R00848, EC 1.1.5.3). Catalysed by glycerol-3-phosphate dehydrogenase: Gpo1 (113493170).
Acylglycerone phosphate <=> O-Alkylglycerone phosphate. Acylglycerone phosphate + Long-chain alcohol <=> O-Alkylglycerone phosphate + Long-chain acid anion (R04311, EC 2.5.1.26). Catalysed by alkyldihydroxyacetonephosphate synthase: Agps (113494832).
1-Alkyl-2-acetyl-sn-glycerol <=> 2-Acetyl-1-alkyl-sn-glycero-3-phosphocholine. CDP-choline + 1-Alkyl-2-acetyl-sn-glycerol <=> CMP + 2-Acetyl-1-alkyl-sn-glycero-3-phosphocholine (R04321, EC 2.7.8.2). Catalysed by choline/ethanolamine phosphotransferase: bbc.
2-Acetyl-1-alkyl-sn-glycero-3-phosphocholine <=> 1-Organyl-2-lyso-sn-glycero-3-phosphocholine. Acetyl-CoA + 1-Organyl-2-lyso-sn-glycero-3-phosphocholine <=> CoA + 2-Acetyl-1-alkyl-sn-glycero-3-phosphocholine (R03437, EC 2.3.1.67). Catalysed by lysophosphatidylcholine acyltransferase / lyso-PAF acetyltransferase: 113507517.
1-Organyl-2-lyso-sn-glycero-3-phosphocholine <=> 1-Radyl-2-acyl-sn-glycero-3-phosphocholine. Acyl-CoA + 1-Organyl-2-lyso-sn-glycero-3-phosphocholine <=> CoA + 1-Radyl-2-acyl-sn-glycero-3-phosphocholine (R03438, EC 2.3.1.23). Catalysed by lysophosphatidylcholine acyltransferase / lyso-PAF acetyltransferase: 113507517.
1-Organyl-2-lyso-sn-glycero-3-phosphocholine <=> 1-Radyl-2-acyl-sn-glycero-3-phosphocholine. 1-Radyl-2-acyl-sn-glycero-3-phosphocholine + H2O <=> 1-Organyl-2-lyso-sn-glycero-3-phosphocholine + Carboxylate (R07387, EC 3.1.1.4). Catalysed by secretory phospholipase A2: 113492354, 113493228, 113493687, 113500412, 113507395, GXIVsPLA2; phospholipase B1, membrane-associated: 113501326; calcium-independent phospholipase A2: iPLA2-VIA.
2-Acetyl-1-alkyl-sn-glycero-3-phosphocholine <=> 1-Organyl-2-lyso-sn-glycero-3-phosphocholine. 2-Acetyl-1-alkyl-sn-glycero-3-phosphocholine + H2O <=> 1-Organyl-2-lyso-sn-glycero-3-phosphocholine + Acetate (R04452, EC 3.1.1.47). Catalysed by platelet-activating factor acetylhydrolase IB subunit alpha: 113498502, 113498503; platelet-activating factor acetylhydrolase IB subunit beta/gamma: 113493339, Paf-AHalpha (113493449).
1,2-Diacyl-sn-glycerol <=> Phosphatidate. ATP + 1,2-Diacyl-sn-glycerol <=> ADP + Phosphatidate (R02240, EC 2.7.1.107). Catalysed by diacylglycerol kinase (ATP): Dgkepsilon (113491976), 113493054, 113493421, 113504256, 113504265, rdgA (113508418).
N-Acetyl-D-glucosamine 6-phosphate <=> D-Glucosamine 6-phosphate. N-Acetyl-D-glucosamine 6-phosphate + H2O <=> D-Glucosamine 6-phosphate + Acetate (R02059, EC 3.5.1.25). Catalysed by N-acetylglucosamine-6-phosphate deacetylase: 113508405.
cis-4-Hydroxy-D-proline <=> 1-Pyrroline-4-hydroxy-2-carboxylate. cis-4-Hydroxy-D-proline + Oxygen <=> 1-Pyrroline-4-hydroxy-2-carboxylate + Hydrogen peroxide (R04221, EC 1.4.3.3). Catalysed by D-amino-acid oxidase: Daao2.
3-(Methylthio)propanoate <=> 1,2-Dihydroxy-5-(methylthio)pent-1-en-3-one. 1,2-Dihydroxy-5-(methylthio)pent-1-en-3-one + Oxygen <=> 3-(Methylthio)propanoate + Formate + CO (R07363, EC 1.13.11.53). Catalysed by 1,2-dihydroxy-3-keto-5-methylthiopentene dioxygenase: Adi1.
Phytic acid <=> 1-Diphosinositol pentakisphosphate. ATP + Phytic acid <=> ADP + 1-Diphosinositol pentakisphosphate (R05799, EC 2.7.4.24). Catalysed by inositol-hexakisphosphate/diphosphoinositol-pentakisphosphate 1-kinase: l(1)G0196 (113491732).
1-Diphosinositol pentakisphosphate <=> 1D-myo-Inositol 1,5-bis(diphosphate) 2,3,4,6-tetrakisphosphate. ATP + 1-Diphosinositol pentakisphosphate <=> ADP + 1D-myo-Inositol 1,5-bis(diphosphate) 2,3,4,6-tetrakisphosphate (R10548, EC 2.7.4.21). Catalysed by inositol-hexakisphosphate 5-kinase: Ip6k (113501901).
Phytic acid <=> 5-PP-InsP5. ATP + Phytic acid <=> ADP + 5-PP-InsP5 (R09087, EC 2.7.4.21). Catalysed by inositol-hexakisphosphate 5-kinase: Ip6k.
5-PP-InsP5 <=> 1D-myo-Inositol 1,5-bis(diphosphate) 2,3,4,6-tetrakisphosphate. ATP + 5-PP-InsP5 <=> ADP + 1D-myo-Inositol 1,5-bis(diphosphate) 2,3,4,6-tetrakisphosphate (R08964, EC 2.7.4.24). Catalysed by inositol-hexakisphosphate/diphosphoinositol-pentakisphosphate 1-kinase: l(1)G0196.
1-Acylglycerol <=> 1-Acyl-sn-glycerol 3-phosphate. ATP + 1-Acylglycerol <=> ADP + 1-Acyl-sn-glycerol 3-phosphate (R02757, EC 2.7.1.94). Catalysed by acylglycerol kinase: Mulk (113497723).
1-Acylglycerol <=> 1,2-Diacyl-sn-glycerol. Acyl-CoA + 1-Acylglycerol <=> CoA + 1,2-Diacyl-sn-glycerol (R03755, EC 2.3.1.22). Catalysed by 2-acylglycerol O-acyltransferase 2: 113500638.
1-Acylglycerol <=> 1,2-Diacyl-sn-glycerol. 2,3-Dehydroacyl-CoA + 1-Acylglycerol <=> CoA + 1,2-Diacyl-sn-glycerol (R03756, EC 2.3.1.22). Catalysed by 2-acylglycerol O-acyltransferase 2: 113500638.
Globotriaosylceramide <=> Globoside. H2O + Globoside <=> N-Acetyl-D-galactosamine + Globotriaosylceramide (R05963, EC 3.2.1.52). Catalysed by hexosaminidase: Hexo1, GlcNAcase3, 113499083, Hexo2.
Globoside <=> IV4-alpha-Gal-Gb4Cer. UDP-D-galactose + Globoside <=> UDP + IV4-alpha-Gal-Gb4Cer (R11376, EC 2.4.1.228). Catalysed by lactosylceramide 4-alpha-galactosyltransferase: 113493751, 113494791, 113494792, 113494827, 113495305, 113500611.
NORint <=> NOR2 antigen. UDP-D-galactose + NORint <=> UDP + NOR2 antigen (R11377, EC 2.4.1.228). Catalysed by lactosylceramide 4-alpha-galactosyltransferase: 113493751, 113494791, 113494792, 113494827, 113495305, 113500611.
GM3 <=> GM2. GM2 + H2O <=> GM3 + N-Acetyl-D-galactosamine (R06004, EC 3.2.1.52). Catalysed by hexosaminidase: Hexo1, GlcNAcase3, 113499083, Hexo2.

Name of this pathway: Metabolic pathways - Trichoplusia ni (cabbage looper)
KEGG pathway tnl01100
